Glycolysis/gluconeogenesis in Shigella flexneri CDC 796 83
Subsystem of AGORA2 Shigella flexneri CDC 796 83, a genome-scale metabolic model of Shigella flexneri CDC 796 83, version 2.01. It holds 31 reactions and 36 genes.

1. 6-phospho-beta-glucosidase, EC 3.2.1.86
   Water + Salicin 6-phosphate → 2-(Hydroxymethyl)phenol + D-Glucose 6-phosphate  (cytosol)
   Genes: SGF_RS17050 or SGF_RS07305

2. alpha-D-Glucose 6-phosphate ketol-isomerase, EC 5.3.1.9
   D-Glucose 6-phosphate ⇌ beta-D-glucose 6-phosphate  (cytosol)
   Genes: SGF_RS18185

3. beta-D-Glucose 6-phosphate ketol-isomerase, EC 5.3.1.9
   beta-D-glucose 6-phosphate ⇌ D-Fructose 6-phosphate  (cytosol)
   Genes: SGF_RS18185

4. Phosphofructokinase, EC 2.7.1.11
   ATP + D-Fructose 6-phosphate → ADP + D-Fructose 1,6-bisphosphate + proton  (cytosol)
   Genes: 945360.3.1560_23.peg or 945360.3.2858_22.peg

5. Fructose-Bisphosphate Aldolase, EC 4.1.2.13
   D-Fructose 1,6-bisphosphate ⇌ Dihydroxyacetone phosphate + Glyceraldehyde 3-phosphate  (cytosol)
   Genes: 945360.3.343_4.peg or 945360.3.3437_5.peg

6. Triose-Phosphate Isomerase, EC 5.3.1.1
   Dihydroxyacetone phosphate ⇌ Glyceraldehyde 3-phosphate  (cytosol)
   Genes: 945360.3.2855_45.peg

7. Glyceraldehyde-3-Phosphate Dehydrogenase, EC 1.2.1.12, 1.2.1.59
   Glyceraldehyde 3-phosphate + Nicotinamide adenine dinucleotide + hydrogenphosphate ⇌ 3-Phospho-D-glyceroyl phosphate + proton + Nicotinamide adenine dinucleotide - reduced  (cytosol)
   Genes: 945360.3.2044_11.peg

8. Acylphosphatase, EC 3.6.1.7
   3-Phospho-D-glyceroyl phosphate + Water → 3-Phospho-D-glycerate + proton + hydrogenphosphate  (cytosol)
   Genes: SGF_RS18380

9. Phosphoglycerate Kinase, EC 2.7.2.3
   3-Phospho-D-glycerate + ATP ⇌ 3-Phospho-D-glyceroyl phosphate + ADP  (cytosol)
   Genes: 945360.3.3438_30.peg

10. Phosphoglycerate Mutase, EC 5.4.2.1, 5.4.2.11, 5.4.2.12
   D-Glycerate 2-phosphate ⇌ 3-Phospho-D-glycerate  (cytosol)
   Genes: 945360.3.3839_33.peg or 945360.3.4247_33.peg or 945360.3.980_34.peg

11. Fructose-Bisphosphatase, EC 3.1.3.11
   D-Fructose 1,6-bisphosphate + Water → D-Fructose 6-phosphate + hydrogenphosphate  (cytosol)
   Genes: 945360.3.2470_8.peg or 945360.3.2849_10.peg or 945360.3.3447_10.peg

12. Glucose-6-Phosphate Isomerase, EC 5.3.1.9
   D-Glucose 6-phosphate ⇌ D-Fructose 6-phosphate  (cytosol)
   Genes: 945360.3.659_27.peg

13. Phosphoglucomutase, EC 5.4.2.2, 5.4.2.5, 5.4.2.8
   D-Glucose 1-phosphate ⇌ D-Glucose 6-phosphate  (cytosol)
   Genes: SGF_RS01070

14. Salicin 6 phosphate glucohydrolase, EC 3.2.1.86
   Water + Salicin 6-phosphate → 2-(Hydroxymethyl)phenol + beta-D-glucose 6-phosphate  (cytosol)
   Genes: SGF_RS15345 or (SGF_RS07305 or SGF_RS17050)

15. Arbutin 6-phosphate glucohydrolase, EC 3.2.1.86
   Arbutin 6-phosphate + Water → D-Glucose 6-phosphate + Hydroquinone  (cytosol)
   Genes: SGF_RS07305 or SGF_RS17050

16. Arbutin 6-phosphate glucohydrolase, EC 3.2.1.86
   Arbutin 6-phosphate + Water → beta-D-glucose 6-phosphate + Hydroquinone  (cytosol)
   Genes: SGF_RS15345 or (SGF_RS17050 or SGF_RS07305)

17. Acetyl Coenzyme A Synthetase, EC 6.2.1.1
   Acetate + ATP + Coenzyme A → Acetyl-CoA + AMP + Diphosphate  (cytosol)

18. pyruvate dehydrogenase (dihydrolipoamide) reversible, EC 2.3.1.12
   S-Acetyldihydrolipoamide + Coenzyme A ⇌ Acetyl-CoA + dihydrolipoamide  (cytosol)
   Genes: SGF_RS12120

19. pyruvate dehydrogenase (dihydrolipoamide dehydrogenase), EC 1.8.1.4
   dihydrolipoamide + Nicotinamide adenine dinucleotide → proton + lipoamide + Nicotinamide adenine dinucleotide - reduced  (cytosol)
   Genes: SGF_RS12125 or SGF_RS12125

20. alcohol dehydrogenase (ethanol), EC 1.1.1.1, 1.1.1.71
   Ethanol + Nicotinamide adenine dinucleotide ⇌ Acetaldehyde + proton + Nicotinamide adenine dinucleotide - reduced  (cytosol)
   Genes: SGF_RS07205 or SGF_RS11540 or SGF_RS20810

21. 6-phospho-beta-glucosidase, EC 3.2.1.86
   6-Phospho-beta-D-glucosyl-(1,4)-D-glucose + Water → D-Glucose 6-phosphate + D-glucose  (cytosol)
   Genes: SGF_RS17050 or SGF_RS07305

22. aldose 1-epimerase (glucose), reversible, EC 5.1.3.3
   beta D-glucose ⇌ D-glucose  (cytosol)
   Genes: SGF_RS08640 or SGF_RS04930

23. Hexokinase (D-Glucose:ATP), EC 2.7.1.1, 2.7.1.2
   ATP + D-glucose → ADP + D-Glucose 6-phosphate + proton  (cytosol)
   Genes: SGF_RS09830

24. Enolase, EC 4.2.1.11
   D-Glycerate 2-phosphate ⇌ Water + Phosphoenolpyruvate  (cytosol)
   Genes: 945360.3.4266_3.peg

25. Pyruvate Kinase, EC 2.7.1.40
   ADP + proton + Phosphoenolpyruvate → ATP + Pyruvate  (cytosol)
   Genes: 945360.3.3363_36.peg or 945360.3.4581_36.peg

26. L-Lactate Dehydrogenase, EC 1.1.1.27
   L-lactate + Nicotinamide adenine dinucleotide ⇌ proton + Nicotinamide adenine dinucleotide - reduced + Pyruvate  (cytosol)
   Genes: SGF_RS16770

27. phosphoenolpyruvate synthase, EC 2.7.9.2
   ATP + Water + Pyruvate → AMP + 2 proton + Phosphoenolpyruvate + hydrogenphosphate  (cytosol)
   Genes: SGF_RS18905

28. fructose-1-phosphate kinase, EC 2.7.1.56
   ATP + D-Fructose 1-phosphate → ADP + D-Fructose 1,6-bisphosphate + proton  (cytosol)
   Genes: SGF_RS07920 and unknown gene

29. glucose-1-phosphate adenylyltransferase, EC 2.7.7.27
   ATP + D-Glucose 1-phosphate + proton → ADP alpha-D-glucoside(2-) + Diphosphate  (cytosol)
   Genes: SGF_RS12940 and unknown gene

30. ATPD-glucose 6-phosphotransferase, EC 2.7.1.1
   ATP + beta D-glucose → ADP + beta-D-glucose 6-phosphate + proton  (cytosol)
   Genes: SGF_RS09830

31. Phosphofructokinase, EC 2.7.1.11
   ATP + D-Tagatose 6-phosphate → ADP + proton + D-Tagatose 1,6-biphosphate  (cytosol)
   Genes: (unknown gene and SGF_RS07920) or SGF_RS08805